One subsystem of 1357994.3 (emmamglass/PATHGENN), a genome-scale metabolic model of Campylobacter jejuni subsp. jejuni 00-2425: 7 reactions and 8 genes.
The model file names no subsystems; reactions are grouped by the subsystem or pathway that their identifiers have in BiGG, VMH, KEGG or MetaCyc, so a group may be only a fragment of its pathway.
The model names genes by KEGG entries, such as cje:Cj0099. These are probably homologs, not this organism's own genes.

1. Biotin:CoA ligase (AMP-forming), EC 6.2.1.11, 6.3.4.10, 6.3.4.11
   BIOT + ATP => Biotinyl-5-AMP + PPi  (cytosol)
   Genes: cje:Cj0099

2. Biotinyl-5'-AMP:apo-[carboxylase] ligase (AMP-forming), EC 6.3.4.10, 6.3.4.11, 6.3.4.15
   Apo-[carboxylase] + Biotinyl-5-AMP <=> Holo-[carboxylase] + AMP + 2 H+  (cytosol)
   Genes: cje:Cj0099

3. 6-Carboxyhexanoyl-Coa:L-Alanine C-Carboxyhexanoyltransferase (Decarboxylating), EC 2.3.1.47
   L-Alanine + Pimeloyl-CoA + H+ <=> 8-Amino-7-oxononanoate + CoA + CO2  (cytosol)
   Genes: cje:Cj0306c

4. 7,8-diaminonanoate transaminase, EC 2.6.1.62
   S-Adenosyl-L-methionine + 8-Amino-7-oxononanoate <=> S-Adenosyl-4-methylthio-2-oxobutanoate + 7-8-Diaminononanoate  (cytosol)
   Genes: cje:Cj0307

5. 7,8-Diaminononanoate:carbon-dioxide cyclo-ligase, EC 6.3.3.3
   7-8-Diaminononanoate + ATP + CO2 => Dethiobiotin + ADP + Phosphate + 3 H+  (cytosol)
   Genes: cje:Cj0308c

6. S-Adenosyl-L-Methionine:Malonyl-Coa O-Methyltransferase, EC 2.1.1.197
   S-Adenosyl-L-methionine + Malonyl-CoA <=> Malonyl-CoA methyl ester + S-Adenosyl-homocysteine  (cytosol)
   Genes: kpul:GXN76_01950 or apel:CA267_002840 or cje:Cj0304c

7. Pimelyl-[Acyl-Carrier Protein] Methyl Ester Hydrolase, EC 3.1.1.85
   O-[S-(6-methoxycarbonylhexanoyl)pantetheine-4'-phosphoryl]-L-serine(1-) residue + H2O <=> 7-Hydroxy-7-oxoheptanoyl-[acyl-carrier protein] + Methanol  (cytosol)
   Genes: cje:Cj0305c

Subsystem: Biotin metabolism